filtered-Reactions.tbl (DriesClose/Validation-PaRMMoSaHN): cyanide detoxification I
Organism: an organism or community that the file does not name
3 reactions and 2 genes.

1. Cysteine hydrogen-sulfide-lyase (adding HCN) (rxn02041_c0), EC 4.4.1.9
   HCN + Cysteine ⇌ H+ + H2S + L-3-Cyanoalanine  (cytosol)
   Genes: KDHFCO_02640 or KDHFCO_09210

2. L-cysteine hydrogen-sulfide-lyase (adding HCN) (rxn02516_c0), EC 4.4.1.9
   L-Cysteine + HCN → H+ + H2S + L-3-Cyanoalanine  (cytosol)
   Genes: KDHFCO_02640 or KDHFCO_09210

3. Cysteine hydrogen-sulfide-lyase (adding HCN) (rxn15370_c0), EC 4.4.1.9
   HCN + D-Cysteine → H+ + H2S + L-3-Cyanoalanine  (cytosol)
   Genes: KDHFCO_02640 or KDHFCO_09210